One subsystem of S1SBMLmodel (MolecularBioinformatics/NAD-GSMM), a genome-scale metabolic model of Homo sapiens: 7 reactions and 4 genes.

1. CYSTA L-Cysteine + 2-Oxoglutarate --> Mercaptopyruvate + Glutamate, EC 2.6.1.1
   2-Oxoglutarate + L-Cysteine ⇌ L-Glutamate + Mercaptopyruvate  (unknownCompartment1)
   Genes: GOT1

2. MCPST Hydrogen cyanide + Mercaptopyruvate --> Thiocyanate + Pyruvate, EC 2.8.1.2
   Cyanide ion + Mercaptopyruvate → H + Pyruvate + Thiocyanate  (unknownCompartment1)
   Genes: MPST

3. r0595B MitoCore Mercaptopyruvate + Sulfite --> Thiosulfate + Pyruvate, EC 2.8.1.2
   H + Mercaptopyruvate + Sulfite → Pyruvate + Thiosulfate  (unknownCompartment1)
   Genes: MPST

4. MCLOR 3-Mercaptolactate + NAD+ --> Mercaptopyruvate + NADH + H+, EC 1.1.1.27
   3-Mercaptolactate + NAD ⇌ H + Mercaptopyruvate + NADH  (unknownCompartment1)
   Genes: LDHB

5. CYSTAm L-Cysteine + 2-Oxoglutarate --> Mercaptopyruvate + Glutamate, EC 2.6.1.1
   2-Oxoglutarate + L-Cysteine ⇌ L-Glutamate + Mercaptopyruvate  (unknownCompartment2)
   Genes: GOT2

6. MCPSTm MitoCore Hydrogen cyanide + Mercaptopyruvate --> Thiocyanate + Pyruvate, EC 2.8.1.2
   Cyanide ion + Mercaptopyruvate → H + Pyruvate + Thiocyanate  (unknownCompartment2)
   Genes: MPST

7. r0595m MitoCore Mercaptopyruvate + Sulfite --> Thiosulfate + Pyruvate, EC 2.8.1.2
   H + Mercaptopyruvate + Sulfite → Pyruvate + Thiosulfate  (unknownCompartment2)
   Genes: MPST

Subsystem: Cysteine degradation II